Glycine and Serine Metabolism in an organism or community that the file does not name
Subsystem of SRR9205943.asm1 (Gibbons-Lab/2021_microbiome_course_data), a genome-scale metabolic model of an organism or community that the file does not name. It holds 12 reactions and 17 genes.
The model file names no subsystems; reactions are grouped by the subsystem or pathway that their identifiers have in BiGG, VMH, KEGG or MetaCyc, so a group may be only a fragment of its pathway.

- (S)-2-Hydroxyglutarate + NAD+ <=> 2-Oxoglutarate + H+ + NADH in the cytosol. (S)-alpha-hydroxyglutarate dehydrogenase (EC 1.1.1.272, 1.1.1.399), encoded by k141_619_29. MetaNetX MNXR95630.
- NADP+ + D-Serine <=> 2-Aminomalonate semialdehyde + H+ + NADPH in the cytosol. D-serine dehydrogenase, encoded by k141_43_1. Rhea 30107, 30108; MetaNetX MNXR97797.
- NADP+ + L-Serine <=> 2-Aminomalonate semialdehyde + H+ + NADPH in the cytosol. L-serine dehydrogenase (EC 1.1.1.276), encoded by k141_43_1 or k141_520_1. Rhea 21596, 21597; KEGG R06126; MetaNetX MNXR101242.
- ATP + (R)-Glycerate => D-Glycerate 2-phosphate + ADP + H+ in the cytosol. Glycerate kinase (EC 2.7.1.165, 2.7.1.31), encoded by k141_524_6. Rhea 27377, 27378; KEGG R08572; MetaNetX MNXR100329.
- 3-Phospho-D-glycerate + NAD+ => 3-Phosphohydroxypyruvate + H+ + NADH in the cytosol. Phosphoglycerate dehydrogenase (EC 1.1.1.95), encoded by k141_295_20 or k141_365_8 or k141_619_29 or k141_721_24 or (k141_365_8 and k141_619_29). Rhea 12641, 12642; KEGG R01513; MetaNetX MNXR102527.
- 3-Phosphohydroxypyruvate + L-Glutamate => 2-Oxoglutarate + O-Phospho-L-serine in the cytosol. Phosphoserine transaminase (EC 2.6.1.52), encoded by k141_295_21. Rhea 14329, 14330; KEGG R04173; MetaNetX MNXR103225.
- H2O + O-Phospho-L-serine => Phosphate + L-Serine in the cytosol. Phosphoserine phosphatase (L-serine) (EC 3.1.3.3), encoded by k141_527_101. Rhea 21208, 21209; KEGG R00582; MetaNetX MNXR103260.
- L-Serine + 5,6,7,8-Tetrahydrofolate <=> Glycine + H2O + 5,10-Methylenetetrahydrofolate in the cytosol. Glycine hydroxymethyltransferase, reversible (EC 2.1.2.1), encoded by k141_661_11. Rhea 15481, 15482; KEGG R00945; MetaNetX MNXR100142.
- Acetyl-CoA + Glycine <=> L-2-Amino-3-oxobutanoate + CoA in the cytosol. Glycine C-acetyltransferase (EC 2.3.1.29, 2.3.1.37), encoded by k141_46_15. Rhea 20736, 20737; KEGG R00371; MetaNetX MNXR100313.
- L-Serine => Ammonium + Pyruvate in the cytosol. L-serine deaminase (EC 4.3.1.15, 4.3.1.17, 4.3.1.19), encoded by k141_332_4 or k141_681_4. Rhea 19169, 19170; KEGG R00220, R00223; MetaNetX MNXR104339.
- D-Serine => Ammonium + Pyruvate in the cytosol. D-serine deaminase (EC 4.3.1.18), encoded by k141_681_4. Rhea 13977, 13978; KEGG R00221; MetaNetX MNXR104338.
- NAD+ + L-Threonine => L-2-Amino-3-oxobutanoate + H+ + NADH in the cytosol. L-threonine dehydrogenase (EC 1.1.1.103), encoded by k141_241_17 or k141_394_3 or k141_46_14 or k141_738_2. Rhea 13161, 13162; KEGG R01465; MetaNetX MNXR103402.

Genes: k141_619_29, k141_43_1, k141_661_11, k141_46_15, k141_524_6, k141_520_1, k141_295_20, k141_365_8, k141_721_24, k141_295_21, k141_527_101, k141_681_4, k141_332_4, k141_241_17, k141_394_3, k141_46_14, k141_738_2